SRR9222356.asm1 (Gibbons-Lab/2021_microbiome_course_data): Transport, ABC system
Organism: an organism or community that the file does not name
19 reactions and 10 genes.
The model file names no subsystems; reactions are grouped by the subsystem or pathway that their identifiers have in BiGG, VMH, KEGG or MetaCyc, so a group may be only a fragment of its pathway.

1. GABA transport via ABC system  periplasm
   4-Aminobutanoate [periplasm] + ATP [cytosol] + H2O [cytosol] -> 4-Aminobutanoate [cytosol] + ADP [cytosol] + H+ [cytosol] + Phosphate [cytosol]
   Genes: k79_117_23 and k79_77_30

2. L Alaninylglutamate  LalaLglu  transport via ABC system  periplasm
   L-alanine-L-glutamate [periplasm] + ATP [cytosol] + H2O [cytosol] -> L-alanine-L-glutamate [cytosol] + ADP [cytosol] + H+ [cytosol] + Phosphate [cytosol]
   Genes: (k79_75_18 and k79_75_19 and k79_75_20 and k79_75_21) or (k79_41_21 and k79_75_18 and k79_75_19 and k79_75_20 and k79_75_21) or (k79_75_18 and k79_75_19 and k79_75_20 and k79_75_21 and k79_76_59)

3. L Alaninylhistidine  Ala His  transport via ABC system  periplasm
   L alaninylhistidine [periplasm] + ATP [cytosol] + H2O [cytosol] -> ADP [cytosol] + L alaninylhistidine [cytosol] + H+ [cytosol] + Phosphate [cytosol]
   Genes: (k79_75_18 and k79_75_19 and k79_75_20 and k79_75_21) or (k79_41_21 and k79_75_18 and k79_75_19 and k79_75_20 and k79_75_21) or (k79_75_18 and k79_75_19 and k79_75_20 and k79_75_21 and k79_76_59)

4. L Alaninylleucine  Ala Leu  transport via ABC system  periplasm
   L alaninylleucine [periplasm] + ATP [cytosol] + H2O [cytosol] -> ADP [cytosol] + L alaninylleucine [cytosol] + H+ [cytosol] + Phosphate [cytosol]
   Genes: (k79_75_18 and k79_75_19 and k79_75_20 and k79_75_21) or (k79_41_21 and k79_75_18 and k79_75_19 and k79_75_20 and k79_75_21) or (k79_75_18 and k79_75_19 and k79_75_20 and k79_75_21 and k79_76_59)

5. L Alaninylthreonine  Ala thr  transport via ABC system  periplasm
   L alaninylthreonine [periplasm] + ATP [cytosol] + H2O [cytosol] -> ADP [cytosol] + L alaninylthreonine [cytosol] + H+ [cytosol] + Phosphate [cytosol]
   Genes: (k79_75_18 and k79_75_19 and k79_75_20 and k79_75_21) or (k79_41_21 and k79_75_18 and k79_75_19 and k79_75_20 and k79_75_21) or (k79_75_18 and k79_75_19 and k79_75_20 and k79_75_21 and k79_76_59)

6. L Alaninyltryptophan  Ala Trp  transport via ABC system  periplasm
   L alaninyltryptophan [periplasm] + ATP [cytosol] + H2O [cytosol] -> ADP [cytosol] + L alaninyltryptophan [cytosol] + H+ [cytosol] + Phosphate [cytosol]
   Genes: (k79_75_18 and k79_75_19 and k79_75_20 and k79_75_21) or (k79_41_21 and k79_75_18 and k79_75_19 and k79_75_20 and k79_75_21) or (k79_75_18 and k79_75_19 and k79_75_20 and k79_75_21 and k79_76_59)

7. Carnosine transport via ABC system  periplasm
   ATP [cytosol] + L-Carnosine [periplasm] + H2O [cytosol] -> ADP [cytosol] + L-Carnosine [cytosol] + H+ [cytosol] + Phosphate [cytosol]
   Genes: (k79_75_18 and k79_75_19 and k79_75_20 and k79_75_21) or (k79_41_21 and k79_75_18 and k79_75_19 and k79_75_20 and k79_75_21) or (k79_75_18 and k79_75_19 and k79_75_20 and k79_75_21 and k79_76_59)

8. L Glycinylglutamine  Gly Gln  transport via ABC system  periplasm
   ATP [cytosol] + L glycinylglutamine [periplasm] + H2O [cytosol] -> ADP [cytosol] + L glycinylglutamine [cytosol] + H+ [cytosol] + Phosphate [cytosol]
   Genes: (k79_75_18 and k79_75_19 and k79_75_20 and k79_75_21) or (k79_41_21 and k79_75_18 and k79_75_19 and k79_75_20 and k79_75_21) or (k79_75_18 and k79_75_19 and k79_75_20 and k79_75_21 and k79_76_59)

9. L Glycinylglutamate  Gly Glu  transport via ABC system  periplasm
   ATP [cytosol] + L glycinylglutamate [periplasm] + H2O [cytosol] -> ADP [cytosol] + L glycinylglutamate [cytosol] + H+ [cytosol] + Phosphate [cytosol]
   Genes: (k79_75_18 and k79_75_19 and k79_75_20 and k79_75_21) or (k79_41_21 and k79_75_18 and k79_75_19 and k79_75_20 and k79_75_21) or (k79_75_18 and k79_75_19 and k79_75_20 and k79_75_21 and k79_76_59)

10. L Glycinilglycine  Gly Gly  transport via ABC system  periplasm
   ATP [cytosol] + Glycylglycine [periplasm] + H2O [cytosol] -> ADP [cytosol] + Glycylglycine [cytosol] + H+ [cytosol] + Phosphate [cytosol]
   Genes: (k79_75_18 and k79_75_19 and k79_75_20 and k79_75_21) or (k79_41_21 and k79_75_18 and k79_75_19 and k79_75_20 and k79_75_21) or (k79_75_18 and k79_75_19 and k79_75_20 and k79_75_21 and k79_76_59)

11. L Glycinylmethionine  Gly Met  transport via ABC system  periplasm
   ATP [cytosol] + L Glycinylmethionine [periplasm] + H2O [cytosol] -> ADP [cytosol] + L Glycinylmethionine [cytosol] + H+ [cytosol] + Phosphate [cytosol]
   Genes: (k79_75_18 and k79_75_19 and k79_75_20 and k79_75_21) or (k79_41_21 and k79_75_18 and k79_75_19 and k79_75_20 and k79_75_21) or (k79_75_18 and k79_75_19 and k79_75_20 and k79_75_21 and k79_76_59)

12. L Glycinilphenylalanin  Gly Phe  transport via ABC system  periplasm
   ATP [cytosol] + Glycylphenylalanine [periplasm] + H2O [cytosol] -> ADP [cytosol] + Glycylphenylalanine [cytosol] + H+ [cytosol] + Phosphate [cytosol]
   Genes: (k79_75_18 and k79_75_19 and k79_75_20 and k79_75_21) or (k79_41_21 and k79_75_18 and k79_75_19 and k79_75_20 and k79_75_21) or (k79_75_18 and k79_75_19 and k79_75_20 and k79_75_21 and k79_76_59)

13. L Glycinylserine  Gly Ser  transport via ABC system  periplasm
   ATP [cytosol] + L glycinylserine [periplasm] + H2O [cytosol] -> ADP [cytosol] + L glycinylserine [cytosol] + H+ [cytosol] + Phosphate [cytosol]
   Genes: (k79_75_18 and k79_75_19 and k79_75_20 and k79_75_21) or (k79_41_21 and k79_75_18 and k79_75_19 and k79_75_20 and k79_75_21) or (k79_75_18 and k79_75_19 and k79_75_20 and k79_75_21 and k79_76_59)

14. L Histidinylglycine  His Gly  transport via ABC system  periplasm
   ATP [cytosol] + H2O [cytosol] + L histidinylglycine [periplasm] -> ADP [cytosol] + H+ [cytosol] + L histidinylglycine [cytosol] + Phosphate [cytosol]
   Genes: (k79_75_18 and k79_75_19 and k79_75_20 and k79_75_21) or (k79_41_21 and k79_75_18 and k79_75_19 and k79_75_20 and k79_75_21) or (k79_75_18 and k79_75_19 and k79_75_20 and k79_75_21 and k79_76_59)

15. L Histidinylhistidine  His His  transport via ABC system  periplasm
   ATP [cytosol] + H2O [cytosol] + L histidinylhistidine [periplasm] -> ADP [cytosol] + H+ [cytosol] + L histidinylhistidine [cytosol] + Phosphate [cytosol]
   Genes: (k79_75_18 and k79_75_19 and k79_75_20 and k79_75_21) or (k79_41_21 and k79_75_18 and k79_75_19 and k79_75_20 and k79_75_21) or (k79_75_18 and k79_75_19 and k79_75_20 and k79_75_21 and k79_76_59)

16. L leucylleucine  leuleu  transport via ABC system  periplasm
   ATP [cytosol] + H2O [cytosol] + Leucylleucine [periplasm] -> ADP [cytosol] + H+ [cytosol] + Leucylleucine [cytosol] + Phosphate [cytosol]
   Genes: (k79_75_18 and k79_75_19 and k79_75_20 and k79_75_21) or (k79_41_21 and k79_75_18 and k79_75_19 and k79_75_20 and k79_75_21) or (k79_75_18 and k79_75_19 and k79_75_20 and k79_75_21 and k79_76_59)

17. Phenylacetaldehyde transport via ABC system  periplasm
   ATP [cytosol] + H2O [cytosol] + Phenylacetaldehyde [periplasm] -> ADP [cytosol] + H+ [cytosol] + Phenylacetaldehyde [cytosol] + Phosphate [cytosol]
   Genes: k79_41_2

18. Phenyl ethylamine transport via ABC system  periplasm
   ATP [cytosol] + H2O [cytosol] + Phenethylamine [periplasm] -> ADP [cytosol] + H+ [cytosol] + Phenethylamine [cytosol] + Phosphate [cytosol]
   Genes: k79_41_2

19. Urea transport via ABC system (periplasm)
   ATP [cytosol] + H2O [cytosol] + Urea [periplasm] -> ADP [cytosol] + H+ [cytosol] + Phosphate [cytosol] + Urea [cytosol]
   Genes: k79_119_157
   Rhea 32803, 32804; MetaNetX MNXR105155

Genes: k79_117_23, k79_77_30, k79_75_18, k79_75_19, k79_75_20, k79_75_21, k79_41_21, k79_76_59, k79_41_2, k79_119_157